AGORA2 Staphylococcus aureus subsp aureus CIG290: Fatty acid synthesis
Organism: Staphylococcus aureus subsp aureus CIG290
124 reactions and 12 genes.

1. 2-methylpropionyl-ACPmalonyl-[acyl-carrier-protein] C-acyltransferase (decarboxylating) (3OAS2M3), EC 2.3.1.41
   2-methylpropionyl-ACP,isobutyryl-ACP + H+ + Malonyl-[acyl-carrier protein] -> 4-methyl-3-oxo-pentanoyl-ACP + acyl carrier protein + CO2  (cytosol)
   Genes: DH59_RS11630 and DH59_RS11635

2. 4-methyl-3-oxo-pentanoyl-ACPNADP+ oxidoreductase (3OAR4M5), EC 1.1.1.100
   4-methyl-3-oxo-pentanoyl-ACP + H+ + NADPH <-> 4-methyl-3-hydroxy-pentanoyl-ACP + NADP+  (cytosol)
   Genes: DH59_RS12815

3. 3-methylbutanoyl-ACPmalonyl-[acyl-carrier-protein] C-acyltransferase (decarboxylating) (3OAS3M4), EC 2.3.1.41
   3-methylbutanoyl-ACP,isovaleryl-ACP + H+ + Malonyl-[acyl-carrier protein] -> 5-methyl-3-oxo-hexanoyl-ACP + acyl carrier protein + CO2  (cytosol)
   Genes: DH59_RS11635 and DH59_RS11630

4. 5-methyl-3-oxo-hexanoyl-ACPNADP+ oxidoreductase (3OAR5M6), EC 1.1.1.100
   5-methyl-3-oxo-hexanoyl-ACP + H+ + NADPH <-> 5-methyl-3-hydroxy-hexanoyl-ACP + NADP+  (cytosol)
   Genes: DH59_RS12815

5. 5-methyl-3-hydroxy-hexanoyl-ACP hydro-lyase (3HAD5M6), EC 4.2.1.59
   5-methyl-3-hydroxy-hexanoyl-ACP -> 5-methyl-trans-hex-2-enoyl-ACP + H2O  (cytosol)

6. 5-methyl-trans-hex-2-enoyl-ACPNAD+ oxidoreductase (A-specific) (EAR5M6x), EC 1.3.1.9
   5-methyl-trans-hex-2-enoyl-ACP + H+ + NADH -> 5-methyl-hexanoyl-ACP + NAD+  (cytosol)
   Genes: DH59_RS11765

7. 5-methyl-hexanoyl-ACPmalonyl-[acyl-carrier-protein] C-acyltransferase (decarboxylating) (3OAS5M6), EC 2.3.1.41
   5-methyl-hexanoyl-ACP + H+ + Malonyl-[acyl-carrier protein] -> 7-methyl-3-oxo-octanoyl-ACP + acyl carrier protein + CO2  (cytosol)
   Genes: DH59_RS11630 and DH59_RS11635

8. 7-methyl-3-oxo-octanoyl-ACPNADP+ oxidoreductase (3OAR7M8), EC 1.1.1.100
   7-methyl-3-oxo-octanoyl-ACP + H+ + NADPH <-> 7-methyl-3-hydroxy-octanoyl-ACP + NADP+  (cytosol)
   Genes: DH59_RS12815

9. 7-methyl-3-hydroxy-octanoyl-ACP hydro-lyase (3HAD7M8), EC 4.2.1.59
   7-methyl-3-hydroxy-octanoyl-ACP -> 7-methyl-trans-oct-2-enoyl-ACP + H2O  (cytosol)

10. 7-methyl-trans-oct-2-enoyl-ACPNAD+ oxidoreductase (A-specific) (EAR7M8x), EC 1.3.1.9
   7-methyl-trans-oct-2-enoyl-ACP + H+ + NADH -> 7-methyl-octanoyl-ACP + NAD+  (cytosol)
   Genes: DH59_RS11765

11. 7-methyl-octanoyl-ACPmalonyl-[acyl-carrier-protein] C-acyltransferase (decarboxylating) (3OAS7M8), EC 2.3.1.41
   7-methyl-octanoyl-ACP + H+ + Malonyl-[acyl-carrier protein] -> 9-methyl-3-oxo-decanoyl-ACP + acyl carrier protein + CO2  (cytosol)
   Genes: DH59_RS11630 and DH59_RS11635

12. 9-methyl-3-oxo-decanoyl-ACPNADP+ oxidoreductase (3OAR9M10), EC 1.1.1.100
   9-methyl-3-oxo-decanoyl-ACP + H+ + NADPH <-> 9-methyl-3-hydroxy-decanoyl-ACP + NADP+  (cytosol)
   Genes: DH59_RS12815

13. 9-methyl-3-hydroxy-decanoyl-ACP hydro-lyase (3HAD9M10), EC 4.2.1.59
   9-methyl-3-hydroxy-decanoyl-ACP -> 9-methyl-trans-dec-2-enoyl-ACP + H2O  (cytosol)

14. 9-methyl-trans-dec-2-enoyl-ACPNAD+ oxidoreductase (A-specific) (EAR9M10x), EC 1.3.1.9
   9-methyl-trans-dec-2-enoyl-ACP + H+ + NADH -> 9-methyl-decanoyl-ACP + NAD+  (cytosol)
   Genes: DH59_RS11765

15. 9-methyl-decanoyl-ACPmalonyl-[acyl-carrier-protein] C-acyltransferase (decarboxylating) (3OAS9M10), EC 2.3.1.41
   9-methyl-decanoyl-ACP + H+ + Malonyl-[acyl-carrier protein] -> 11-methyl-3-oxo-dodecanoyl-ACP + acyl carrier protein + CO2  (cytosol)
   Genes: DH59_RS11635 and DH59_RS11630

16. 11-methyl-3-oxo-dodecanoyl-ACPNADP+ oxidoreductase (3OAR11M12), EC 1.1.1.100
   11-methyl-3-oxo-dodecanoyl-ACP + H+ + NADPH <-> 11-methyl-3-hydroxy-dodecanoyl-ACP + NADP+  (cytosol)
   Genes: DH59_RS12815

17. 11-methyl-3-hydroxy-dodecanoyl-ACP hydro-lyase (3HAD11M12), EC 4.2.1.59
   11-methyl-3-hydroxy-dodecanoyl-ACP -> 11-methyl-trans-dodec-2-enoyl-ACP + H2O  (cytosol)

18. 11-methyl-trans-dodec-2-enoyl-ACPNAD+ oxidoreductase (A-specific) (EAR11M12x), EC 1.3.1.9
   11-methyl-trans-dodec-2-enoyl-ACP + H+ + NADH -> 11-methyl-dodecanoyl-ACP + NAD+  (cytosol)
   Genes: DH59_RS11765

19. 11-methyl-dodecanoyl-ACPmalonyl-[acyl-carrier-protein] C-acyltransferase (decarboxylating) (3OAS11M12), EC 2.3.1.41
   11-methyl-dodecanoyl-ACP + H+ + Malonyl-[acyl-carrier protein] -> 13-methyl-3-oxo-tetra-decanoyl-ACP + acyl carrier protein + CO2  (cytosol)
   Genes: DH59_RS11635 and DH59_RS11630

20. 13-methyl-3-oxo-tetra-decanoyl-ACPNADP+ oxidoreductase (3OAR13M14), EC 1.1.1.100
   13-methyl-3-oxo-tetra-decanoyl-ACP + H+ + NADPH <-> 13-methyl-3-hydroxy-tetra-decanoyl-ACP + NADP+  (cytosol)
   Genes: DH59_RS12815

21. 13-methyl-3-hydroxy-tetra-decanoyl-ACP hydro-lyase (3HAD13M14), EC 4.2.1.59
   13-methyl-3-hydroxy-tetra-decanoyl-ACP -> 13-methyl-trans-tetra-dec-2-enoyl-ACP + H2O  (cytosol)

22. 13-methyl-trans-tetra-dec-2-enoyl-ACPNAD+ oxidoreductase (A-specific) (EAR13M14x), EC 1.3.1.9
   13-methyl-trans-tetra-dec-2-enoyl-ACP + H+ + NADH -> 13-methyl-tetra-decanoyl-ACP + NAD+  (cytosol)
   Genes: DH59_RS11765

23. 13-methyl-tetra-decanoyl-ACPmalonyl-[acyl-carrier-protein] C-acyltransferase (decarboxylating) (3OAS13M14), EC 2.3.1.41
   13-methyl-tetra-decanoyl-ACP + H+ + Malonyl-[acyl-carrier protein] -> 15-methyl-3-oxo-hexa-decanoyl-ACP + acyl carrier protein + CO2  (cytosol)
   Genes: DH59_RS11630 and DH59_RS11635

24. 15-methyl-3-oxo-hexa-decanoyl-ACPNADP+ oxidoreductase (3OAR15M16), EC 1.1.1.100
   15-methyl-3-oxo-hexa-decanoyl-ACP + H+ + NADPH <-> 15-methyl-3-hydroxy-hexa-decanoyl-ACP + NADP+  (cytosol)
   Genes: DH59_RS12815

25. 15-methyl-3-hydroxy-hexa-decanoyl-ACP hydro-lyase (3HAD15M16), EC 4.2.1.59
   15-methyl-3-hydroxy-hexa-decanoyl-ACP -> 15-methyl-trans-hexa-dec-2-enoyl-ACP + H2O  (cytosol)

26. 15-methyl-trans-hexa-dec-2-enoyl-ACPNAD+ oxidoreductase (A-specific) (EAR15M16x), EC 1.3.1.9
   15-methyl-trans-hexa-dec-2-enoyl-ACP + H+ + NADH -> 15-methyl-hexa-decanoyl-ACP + NAD+  (cytosol)
   Genes: DH59_RS11765

27. 4-methyl-3-oxo-hexanoyl-ACPmalonyl-[acyl-carrier-protein] C-acyltransferase (decarboxylating) (3OAS4M3O6), EC 2.3.1.41
   2-methylbutanoyl-ACP,2-methylbutyryl-ACP + H+ + Malonyl-[acyl-carrier protein] -> 4-methyl-3-oxo-hexanoyl-ACP + acyl carrier protein + CO2  (cytosol)
   Genes: DH59_RS11635 and DH59_RS11630

28. 4-methyl-3-oxo-hexanoyl-ACPNADP+ oxidoreductase (3OAR4M6), EC 1.1.1.100
   4-methyl-3-oxo-hexanoyl-ACP + H+ + NADPH <-> 4-methyl-3-hydroxy-hexanoyl-ACP + NADP+  (cytosol)
   Genes: DH59_RS12815

29. 4-methyl-3-hydroxy-hexanoyl-ACP hydro-lyase (3HAD4M6), EC 4.2.1.59
   4-methyl-3-hydroxy-hexanoyl-ACP -> 4-methyl-trans-hex-2-enoyl-ACP + H2O  (cytosol)

30. 4-methyl-trans-hex-2-enoyl-ACPNAD+ oxidoreductase (A-specific) (EAR4M6x), EC 1.3.1.9
   4-methyl-trans-hex-2-enoyl-ACP + H+ + NADH -> 4-methyl-hexanoyl-ACP + NAD+  (cytosol)
   Genes: DH59_RS11765

31. 4-methyl-hexanoyl-ACPmalonyl-[acyl-carrier-protein] C-acyltransferase (decarboxylating) (3OAS4M6), EC 2.3.1.41
   4-methyl-hexanoyl-ACP + H+ + Malonyl-[acyl-carrier protein] -> 6-methyl-3-oxo-octanoyl-ACP + acyl carrier protein + CO2  (cytosol)
   Genes: DH59_RS11635 and DH59_RS11630

32. 6-methyl-3-oxo-octanoyl-ACPNADP+ oxidoreductase (3OAR6M8), EC 1.1.1.100
   6-methyl-3-oxo-octanoyl-ACP + H+ + NADPH <-> 6-methyl-3-hydroxy-octanoyl-ACP + NADP+  (cytosol)
   Genes: DH59_RS12815

33. 6-methyl-3-hydroxy-octanoyl-ACP hydro-lyase (3HAD6M8), EC 4.2.1.59
   6-methyl-3-hydroxy-octanoyl-ACP -> 6-methyl-trans-oct-2-enoyl-ACP + H2O  (cytosol)

34. 6-methyl-trans-oct-2-enoyl-ACPNAD+ oxidoreductase (A-specific) (EAR6M8x), EC 1.3.1.9
   6-methyl-trans-oct-2-enoyl-ACP + H+ + NADH -> 6-methyl-octanoyl-ACP + NAD+  (cytosol)
   Genes: DH59_RS11765

35. 6-methyl-octanoyl-ACPmalonyl-[acyl-carrier-protein] C-acyltransferase (decarboxylating) (3OAS6M8), EC 2.3.1.41
   6-methyl-octanoyl-ACP + H+ + Malonyl-[acyl-carrier protein] -> 8-methyl-3-oxo-decanoyl-ACP + acyl carrier protein + CO2  (cytosol)
   Genes: DH59_RS11630 and DH59_RS11635

36. 8-methyl-3-oxo-decanoyl-ACPNADP+ oxidoreductase (3OAR8M10), EC 1.1.1.100
   8-methyl-3-oxo-decanoyl-ACP + H+ + NADPH <-> 8-methyl-3-hydroxy-decanoyl-ACP + NADP+  (cytosol)
   Genes: DH59_RS12815

37. 8-methyl-3-hydroxy-decanoyl-ACP hydro-lyase (3HAD8M10), EC 4.2.1.59
   8-methyl-3-hydroxy-decanoyl-ACP -> 8-methyl-trans-dec-2-enoyl-ACP + H2O  (cytosol)

38. 8-methyl-trans-dec-2-enoyl-ACPNAD+ oxidoreductase (A-specific) (EAR8M10x), EC 1.3.1.9
   8-methyl-trans-dec-2-enoyl-ACP + H+ + NADH -> 8-methyl-decanoyl-ACP + NAD+  (cytosol)
   Genes: DH59_RS11765

39. 8-methyl-decanoyl-ACPmalonyl-[acyl-carrier-protein] C-acyltransferase (decarboxylating) (3OAS8M10), EC 2.3.1.41
   8-methyl-decanoyl-ACP + H+ + Malonyl-[acyl-carrier protein] -> 10-methyl-3-oxo-dodecanoyl-ACP + acyl carrier protein + CO2  (cytosol)
   Genes: DH59_RS11630 and DH59_RS11635

40. 10-methyl-3-oxo-dodecanoyl-ACPNADP+ oxidoreductase (3OAR10M12), EC 1.1.1.100
   10-methyl-3-oxo-dodecanoyl-ACP + H+ + NADPH <-> 10-methyl-3-hydroxy-dodecanoyl-ACP + NADP+  (cytosol)
   Genes: DH59_RS12815

41. 10-methyl-3-hydroxy-dodecanoyl-ACP hydro-lyase (3HAD10M12), EC 4.2.1.59
   10-methyl-3-hydroxy-dodecanoyl-ACP -> 10-methyl-trans-dodec-2-enoyl-ACP + H2O  (cytosol)

42. 10-methyl-trans-dodec-2-enoyl-ACPNAD+ oxidoreductase (A-specific) (EAR10M12x), EC 1.3.1.9
   10-methyl-trans-dodec-2-enoyl-ACP + H+ + NADH -> 10-methyl-dodecanoyl-ACP + NAD+  (cytosol)
   Genes: DH59_RS11765

43. 10-methyl-dodecanoyl-ACPmalonyl-[acyl-carrier-protein] C-acyltransferase (decarboxylating) (3OAS10M12), EC 2.3.1.41
   10-methyl-dodecanoyl-ACP + H+ + Malonyl-[acyl-carrier protein] -> 12-methyl-3-oxo-tetra-decanoyl-ACP + acyl carrier protein + CO2  (cytosol)
   Genes: DH59_RS11630 and DH59_RS11635

44. 12-methyl-3-oxo-tetra-decanoyl-ACPNADP+ oxidoreductase (3OAR12M14), EC 1.1.1.100
   12-methyl-3-oxo-tetra-decanoyl-ACP + H+ + NADPH <-> 12-methyl-3-hydroxy-tetra-decanoyl-ACP + NADP+  (cytosol)
   Genes: DH59_RS12815

45. 12-methyl-3-hydroxy-tetra-decanoyl-ACP hydro-lyase (3HAD12M14), EC 4.2.1.59
   12-methyl-3-hydroxy-tetra-decanoyl-ACP -> 12-methyl-trans-tetra-dec-2-enoyl-ACP + H2O  (cytosol)

46. 12-methyl-trans-tetra-dec-2-enoyl-ACPNAD+ oxidoreductase (A-specific) (EAR12M14x), EC 1.3.1.9
   12-methyl-trans-tetra-dec-2-enoyl-ACP + H+ + NADH -> 12-methyl-tetra-decanoyl-ACP + NAD+  (cytosol)
   Genes: DH59_RS11765

47. 12-methyl-tetra-decanoyl-ACPmalonyl-[acyl-carrier-protein] C-acyltransferase (decarboxylating) (3OAS12M14), EC 2.3.1.41
   12-methyl-tetra-decanoyl-ACP + H+ + Malonyl-[acyl-carrier protein] -> 14-methyl-3-oxo-hexa-decanoyl-ACP + acyl carrier protein + CO2  (cytosol)
   Genes: DH59_RS11635 and DH59_RS11630

48. 14-methyl-3-oxo-hexa-decanoyl-ACPNADP+ oxidoreductase (3OAR14M16), EC 1.1.1.100
   14-methyl-3-oxo-hexa-decanoyl-ACP + H+ + NADPH <-> 14-methyl-3-hydroxy-hexa-decanoyl-ACP + NADP+  (cytosol)
   Genes: DH59_RS12815

49. 14-methyl-3-hydroxy-hexa-decanoyl-ACP hydro-lyase (3HAD14M16), EC 4.2.1.59
   14-methyl-3-hydroxy-hexa-decanoyl-ACP -> 14-methyl-trans-hexa-dec-2-enoyl-ACP + H2O  (cytosol)

50. 14-methyl-trans-hexa-dec-2-enoyl-ACPNAD+ oxidoreductase (A-specific) (EAR14M16x), EC 1.3.1.9
   14-methyl-trans-hexa-dec-2-enoyl-ACP + H+ + NADH -> 14-methyl-hexa-decanoyl-ACP + NAD+  (cytosol)
   Genes: DH59_RS11765

51. acyl-CoA dehydrogenase (octanoyl-CoA), reversed (ACOAD3rev), EC 1.3.8.7, 1.3.8.8
   H+ + NADH + trans-Oct-2-enoyl-CoA -> NAD+ + Octanoyl-CoA (n-C8:0CoA)  (cytosol)
   Genes: DH59_RS08090 or DH59_RS05385

52. acyl-CoA dehydrogenase (decanoyl-CoA), reversed (ACOAD4rev), EC 1.3.8.7, 1.3.8.8
   trans-Dec-2-enoyl-CoA + H+ + NADH -> Decanoyl-CoA (n-C10:0CoA) + NAD+  (cytosol)
   Genes: DH59_RS08090 or DH59_RS05385

53. acyl-CoA dehydrogenase (dodecanoyl-CoA), reversed (ACOAD5rev), EC 1.3.8.7, 1.3.8.8
   trans-Dodec-2-enoyl-CoA + H+ + NADH -> Dodecanoyl-CoA (n-C12:0CoA) + NAD+  (cytosol)
   Genes: DH59_RS08090 or DH59_RS05385

54. acyl-CoA dehydrogenase (tetradecanoyl-CoA), reversed (ACOAD6rev), EC 1.3.8.7, 1.3.8.8
   H+ + NADH + trans-Tetradec-2-enoyl-CoA -> NAD+ + Tetradecanoyl-CoA (n-C14:0CoA)  (cytosol)
   Genes: DH59_RS05385 or DH59_RS08090

55. acyl-CoA dehydrogenase (hexadecanoyl-CoA), irreversible (ACOAD7i), EC 1.3.8.7, 1.3.8.8
   H+ + trans-Hexadec-2-enoyl-CoA + NADH -> NAD+ + Palmitoyl-CoA (n-C16:0CoA)  (cytosol)
   Genes: DH59_RS05385 or DH59_RS08090

56. 10-methyl-trans-undec-2-enoyl-ACPNAD+ oxidoreductase (A-specific) (EAR10M11x), EC 1.3.1.9
   10-methyl-trans-undec-2-enoyl-ACP + H+ + NADH -> 10-methyl-undecanoyl-ACP + NAD+  (cytosol)
   Genes: DH59_RS11765

57. 10-methyl-undecanoyl-ACPmalonyl-[acyl-carrier-protein] C-acyltransferase (decarboxylating) (3OAS10M11), EC 2.3.1.41
   10-methyl-undecanoyl-ACP + H+ + Malonyl-[acyl-carrier protein] -> 12-methyl-3-oxo-tridecanoyl-ACP + acyl carrier protein + CO2  (cytosol)
   Genes: DH59_RS11635 and DH59_RS11630

58. 12-methyl-3-oxo-tridecanoyl-ACPNADP+ oxidoreductase (3OAR12M13), EC 1.1.1.100
   12-methyl-3-oxo-tridecanoyl-ACP + H+ + NADPH <-> 12-methyl-3-hydroxy-tridecanoyl-ACP + NADP+  (cytosol)
   Genes: DH59_RS12815

59. 12-methyl-trans-tridec-2-enoyl-ACPNAD+ oxidoreductase (A-specific) (EAR12M13x), EC 1.3.1.9
   12-methyl-trans-tridec-2-enoyl-ACP + H+ + NADH -> 12-methyl-tridecanoyl-ACP + NAD+  (cytosol)
   Genes: DH59_RS11765

60. 12-methyl-tridecanoyl-ACPmalonyl-[acyl-carrier-protein] C-acyltransferase (decarboxylating) (3OAS12M13), EC 2.3.1.41
   12-methyl-tridecanoyl-ACP + H+ + Malonyl-[acyl-carrier protein] -> 14-methyl-3-oxo-pentadecanoyl-ACP + acyl carrier protein + CO2  (cytosol)
   Genes: DH59_RS11630 and DH59_RS11635

61. 14-methyl-3-oxo-pentadecanoyl-ACPNADP+ oxidoreductase (3OAR14M15), EC 1.1.1.100
   14-methyl-3-oxo-pentadecanoyl-ACP + H+ + NADPH <-> 14-methyl-3-hydroxy-pentadecanoyl-ACP + NADP+  (cytosol)
   Genes: DH59_RS12815

62. 14-methyl-trans-pentadec-2-enoyl-ACPNAD+ oxidoreductase (A-specific) (EAR14M15x), EC 1.3.1.9
   14-methyl-trans-pentadec-2-enoyl-ACP + H+ + NADH -> 14-methyl-pentadecanoyl-ACP + NAD+  (cytosol)
   Genes: DH59_RS11765

63. 4-methyl-trans-pent-2-enoyl-ACPNAD+ oxidoreductase (A-specific) (EAR4M5x), EC 1.3.1.9
   4-methyl-trans-pent-2-enoyl-ACP + H+ + NADH -> 4-methyl-pentanoyl-ACP + NAD+  (cytosol)
   Genes: DH59_RS11765

64. 4-methyl-pentanoyl-ACPmalonyl-[acyl-carrier-protein] C-acyltransferase (decarboxylating) (3OAS4M5), EC 2.3.1.41
   4-methyl-pentanoyl-ACP + H+ + Malonyl-[acyl-carrier protein] -> 6-methyl-3-oxo-heptanoyl-ACP + acyl carrier protein + CO2  (cytosol)
   Genes: DH59_RS11630 and DH59_RS11635

65. 6-methyl-3-oxo-heptanoyl-ACPNADP+ oxidoreductase (3OAR6M7), EC 1.1.1.100
   6-methyl-3-oxo-heptanoyl-ACP + H+ + NADPH <-> 6-methyl-3-hydroxy-heptanoyl-ACP + NADP+  (cytosol)
   Genes: DH59_RS12815

66. 6-methyl-trans-hept-2-enoyl-ACPNAD+ oxidoreductase (A-specific) (EAR6M7x), EC 1.3.1.9
   6-methyl-trans-hept-2-enoyl-ACP + H+ + NADH -> 6-methyl-heptanoyl-ACP + NAD+  (cytosol)
   Genes: DH59_RS11765

67. 6-methyl-heptanoyl-ACPmalonyl-[acyl-carrier-protein] C-acyltransferase (decarboxylating) (3OAS6M7), EC 2.3.1.41
   6-methyl-heptanoyl-ACP + H+ + Malonyl-[acyl-carrier protein] -> 8-methyl-3-oxo-nonanoyl-ACP + acyl carrier protein + CO2  (cytosol)
   Genes: DH59_RS11630 and DH59_RS11635

68. 8-methyl-3-oxo-nonanoyl-ACPNADP+ oxidoreductase (3OAR8M9), EC 1.1.1.100
   8-methyl-3-oxo-nonanoyl-ACP + H+ + NADPH <-> 8-methyl-3-hydroxy-nonanoyl-ACP + NADP+  (cytosol)
   Genes: DH59_RS12815

69. 8-methyl-trans-non-2-enoyl-ACPNAD+ oxidoreductase (A-specific) (EAR8M9x), EC 1.3.1.9
   8-methyl-trans-non-2-enoyl-ACP + H+ + NADH -> 8-methyl-nonanoyl-ACP + NAD+  (cytosol)
   Genes: DH59_RS11765

70. 8-methyl-nonanoyl-ACPmalonyl-[acyl-carrier-protein] C-acyltransferase (decarboxylating) (3OAS8M9), EC 2.3.1.41
   8-methyl-nonanoyl-ACP + H+ + Malonyl-[acyl-carrier protein] -> 10-methyl-3-oxo-undecanoyl-ACP + acyl carrier protein + CO2  (cytosol)
   Genes: DH59_RS11635 and DH59_RS11630

71. 10-methyl-3-oxo-undecanoyl-ACPNADP+ oxidoreductase (3OAR10M11), EC 1.1.1.100
   10-methyl-3-oxo-undecanoyl-ACP + H+ + NADPH <-> 10-methyl-3-hydroxy-undecanoyl-ACP + NADP+  (cytosol)
   Genes: DH59_RS12815

72. 2-Methylprop-2-enoyl-CoA (2-Methylbut-2-enoyl-CoA) (ECOAH9), EC 4.2.1.17
   2-methylcrotonoyl-CoA(4-) + H2O <-> (2S,3S)-3-hydroxy-2-methylbutanoyl-CoA(4-)  (cytosol)
   Genes: DH59_RS08315 or DH59_RS08525

73. 3-hydroxyacyl-CoA dehydrogenase (2-Methylacetoacetyl-CoA) (HACD9), EC 1.1.1.35
   (2S,3S)-3-hydroxy-2-methylbutanoyl-CoA(4-) + NAD+ <-> 2-methylacetoacetyl-CoA(4-) + H+ + NADH  (cytosol)
   Genes: (DH59_RS08315 or DH59_RS08525) and (DH59_RS08315 or DH59_RS08525)

74. Fatty-Acid- Coenzyme A Ligase (Tetradecanoate) (FACOAL140i), EC 6.2.1.3
   ATP + CoA + tetradecanoate (n-C14:0) -> AMP + Diphosphate + Tetradecanoyl-CoA (n-C14:0CoA)  (cytosol)
   Genes: DH59_RS08535 or DH59_RS08105 or DH59_RS10155 or DH59_RS08325

75. C160 Fatty Acid Activation (FACOAL160i), EC 6.2.1.3
   ATP + CoA + Hexadecanoate (n-C16:0) -> AMP + Palmitoyl-CoA (n-C16:0CoA) + Diphosphate  (cytosol)
   Genes: DH59_RS08105 or DH59_RS08535 or DH59_RS08325 or DH59_RS10155

76. Fatty-Acid- Coenzyme A Ligase (Hexadecenoate) (FACOAL161)
   ATP + CoA + Hexadecenoate (n-C16:1) <-> AMP + Hexadecenoyl-CoA (n-C16:1CoA) + Diphosphate  (cytosol)
   Genes: DH59_RS08535 or DH59_RS08105 or DH59_RS08325 or DH59_RS10155

77. C180 Fatty Acid Activation (FACOAL180i), EC 6.2.1.3
   ATP + CoA + octadecanoate (n-C18:0) -> AMP + Diphosphate + Stearoyl-CoA (n-C18:0CoA)  (cytosol)
   Genes: DH59_RS08325 or DH59_RS10155 or DH59_RS08535 or DH59_RS08105

78. C181 Fatty Acid Activation (FACOAL181i), EC 6.2.1.3
   ATP + CoA + octadecenoate (n-C18:1) -> AMP + Octadecenoyl-CoA (n-C18:1CoA) + Diphosphate  (cytosol)
   Genes: DH59_RS10155 or DH59_RS08325 or DH59_RS08105 or DH59_RS08535

79. fatty-acid--CoA ligase (ANTEISO15) (FACOALAI15), EC 6.2.1.3
   ATP + CoA + Fatty acid (Anteiso-C15:0) <-> fa4coa,Anteiso-C15:0 CoA Anteisopentadecanoyl-CoA + AMP + Diphosphate  (cytosol)
   Genes: DH59_RS10155 or DH59_RS08325 or DH59_RS08535 or DH59_RS08105

80. fatty-acid--CoA ligase (ANTEISO17) (FACOALAI17), EC 6.2.1.3
   ATP + CoA + Fatty acid (Anteiso-C17:0) <-> fa12coa,Anteiso-C17:0 CoA Anteisoheptadecanoyl-CoA + AMP + Diphosphate  (cytosol)
   Genes: DH59_RS08105 or DH59_RS08535 or DH59_RS10155 or DH59_RS08325

81. fatty-acid--CoA ligase (ISO14) (FACOALI14), EC 6.2.1.3
   ATP + CoA + Fatty acid (Iso-C14:0) <-> AMP + fa1coa,Iso-C14:0 CoA Isotetradecanoyl-CoA + Diphosphate  (cytosol)
   Genes: DH59_RS08535 or DH59_RS08105 or DH59_RS08325 or DH59_RS10155

82. fatty-acid--CoA ligase (ISO15) (FACOALI15), EC 6.2.1.3
   ATP + CoA + Fatty acid (Iso-C15:0) <-> AMP + fa3coa,Iso-C15:0 CoA Isopentadecanoyl-CoA + Diphosphate  (cytosol)
   Genes: DH59_RS10155 or DH59_RS08325 or DH59_RS08105 or DH59_RS08535

83. fatty-acid--CoA ligase (ISO16) (FACOALI16), EC 6.2.1.3
   ATP + CoA + Fatty acid (iso-C16:0) <-> AMP + fa6coa,Iso-C16:0 CoA Isohexadecanoyl-CoA + Diphosphate  (cytosol)
   Genes: DH59_RS08535 or DH59_RS08105 or DH59_RS10155 or DH59_RS08325

84. fatty-acid--CoA ligase (ISO17) (FACOALI17), EC 6.2.1.3
   ATP + CoA + Fatty acid (Iso-C17:0) <-> AMP + fa11coa, Iso-C17:0 CoA Isoheptadecanoyl-CoA + Diphosphate  (cytosol)
   Genes: DH59_RS10155 or DH59_RS08325 or DH59_RS08105 or DH59_RS08535

85. 3-hydroxyacyl-CoA dehydrogenase (acetoacetyl-CoA) (HACD1), EC 1.1.1.35
   Acetoacetyl-CoA + H+ + NADH <-> (S)-3-hydroxybutanoyl-CoA(4-) + NAD+  (cytosol)
   Genes: (DH59_RS08525 or DH59_RS08315) and (DH59_RS08315 or DH59_RS08525)

86. 3-hydroxyacyl-CoA dehydrogenase (3-oxohexanoyl-CoA) (HACD2), EC 1.1.1.35
   3-Oxohexanoyl-CoA + H+ + NADH <-> (S)-3-Hydroxyhexanoyl-CoA + NAD+  (cytosol)
   Genes: (DH59_RS08315 or DH59_RS08525) and (DH59_RS08315 or DH59_RS08525)

87. 3-hydroxyacyl-CoA dehydrogenase (3-oxooctanoyl-CoA) (HACD3), EC 1.1.1.35
   3-Oxooctanoyl-CoA + H+ + NADH <-> (S)-3-Hydroxyoctanoyl-CoA + NAD+  (cytosol)
   Genes: (DH59_RS08315 or DH59_RS08525) and (DH59_RS08315 or DH59_RS08525)

88. 3-hydroxyacyl-CoA dehydrogenase (3-oxodecanoyl-CoA) (HACD4), EC 1.1.1.35
   3-Oxodecanoyl-CoA + H+ + NADH <-> (S)-3-Hydroxydecanoyl-CoA + NAD+  (cytosol)
   Genes: (DH59_RS08315 or DH59_RS08525) and (DH59_RS08525 or DH59_RS08315)

89. 3-hydroxyacyl-CoA dehydrogenase (3-oxododecanoyl-CoA) (HACD5), EC 1.1.1.35
   3-Oxododecanoyl-CoA + H+ + NADH <-> (S)-3-Hydroxydodecanoyl-CoA + NAD+  (cytosol)
   Genes: (DH59_RS08315 or DH59_RS08525) and (DH59_RS08525 or DH59_RS08315)

90. 3-hydroxyacyl-CoA dehydrogenase (3-oxotetradecanoyl-CoA) (HACD6), EC 1.1.1.35
   3-Oxotetradecanoyl-CoA + H+ + NADH <-> (S)-3-Hydroxytetradecanoyl-CoA + NAD+  (cytosol)
   Genes: (DH59_RS08525 or DH59_RS08315) and (DH59_RS08525 or DH59_RS08315)

91. 3-hydroxyacyl-CoA dehydrogenase (3-oxohexadecanoyl-CoA) (HACD7), EC 1.1.1.35
   3-oxopalmitoyl-CoA(4-) + H+ + NADH <-> (S)-3-Hydroxyhexadecanoyl-CoA + NAD+  (cytosol)
   Genes: (DH59_RS08525 or DH59_RS08315) and (DH59_RS08525 or DH59_RS08315)

92. 3-hydroxyadipyl-CoA dehydrogenase (NADH) (HADPCOADH3), EC 1.1.1.35
   (3S)-3-Hydroxyadipyl-CoA + NAD+ -> H+ + NADH + 3-Oxoadipyl-CoA  (cytosol)
   Genes: (DH59_RS08525 or DH59_RS08315) and (DH59_RS08315 or DH59_RS08525)

93. beta-ketoacyl-ACP synthase (KAS14), EC 2.3.1.41
   Acetyl-ACP + H+ + Malonyl-[acyl-carrier protein] -> acyl carrier protein + Acetoacetyl-ACP + CO2  (cytosol)
   Genes: DH59_RS11630 and DH59_RS11635

94. 3-oxoacyl-[acyl-carrier-protein] reductase (n-C4:0) (3OAR40), EC 1.1.1.100
   Acetoacetyl-ACP + H+ + NADPH <-> (3R)-3-Hydroxyacyl-[acyl-carrier protein] + NADP+  (cytosol)
   Genes: DH59_RS12815

95. 3-hydroxyacyl-[acyl-carrier-protein] dehydratase (n-C4:0) (3HAD40), EC 4.2.1.59
   (3R)-3-Hydroxyacyl-[acyl-carrier protein] -> But-2-enoyl-[acyl-carrier protein] + H2O  (cytosol)

96. enoyl-[acyl-carrier-protein] reductase (NADH) (n-C4:0) (EAR40x), EC 1.3.1.9
   But-2-enoyl-[acyl-carrier protein] + H+ + NADH -> Butyryl-ACP (n-C4:0ACP) + NAD+  (cytosol)
   Genes: DH59_RS11765

97. 3-oxoacyl-[acyl-carrier-protein] synthase (n-C6:0) (3OAS60), EC 2.3.1.41
   Butyryl-ACP (n-C4:0ACP) + H+ + Malonyl-[acyl-carrier protein] -> 3-Oxohexanoyl-[acyl-carrier protein] + acyl carrier protein + CO2  (cytosol)
   Genes: DH59_RS11635 and DH59_RS11630

98. 3-oxoacyl-[acyl-carrier-protein] reductase (n-C6:0) (3OAR60), EC 1.1.1.100
   3-Oxohexanoyl-[acyl-carrier protein] + H+ + NADPH <-> (R)-3-Hydroxyhexanoyl-[acyl-carrier protein] + NADP+  (cytosol)
   Genes: DH59_RS12815

99. 3-hydroxyacyl-[acyl-carrier-protein] dehydratase (n-C6:0) (3HAD60), EC 4.2.1.59
   (R)-3-Hydroxyhexanoyl-[acyl-carrier protein] -> H2O + trans-Hex-2-enoyl-[acyl-carrier protein]  (cytosol)

100. enoyl-[acyl-carrier-protein] reductase (NADH) (n-C6:0) (EAR60x), EC 1.3.1.9
   H+ + NADH + trans-Hex-2-enoyl-[acyl-carrier protein] -> Hexanoyl-ACP (n-C6:0ACP) + NAD+  (cytosol)
   Genes: DH59_RS11765

101. 3-oxoacyl-[acyl-carrier-protein] synthase (n-C8:0) (3OAS80), EC 2.3.1.41
   H+ + Hexanoyl-ACP (n-C6:0ACP) + Malonyl-[acyl-carrier protein] -> 3-Oxooctanoyl-[acyl-carrier protein] + acyl carrier protein + CO2  (cytosol)
   Genes: DH59_RS11630 and DH59_RS11635

102. 3-oxoacyl-[acyl-carrier-protein] reductase (n-C8:0) (3OAR80), EC 1.1.1.100
   3-Oxooctanoyl-[acyl-carrier protein] + H+ + NADPH <-> (R)-3-Hydroxyoctanoyl-[acyl-carrier protein] + NADP+  (cytosol)
   Genes: DH59_RS12815

103. 3-hydroxyacyl-[acyl-carrier-protein] dehydratase (n-C8:0) (3HAD80), EC 4.2.1.59
   (R)-3-Hydroxyoctanoyl-[acyl-carrier protein] -> H2O + trans-Oct-2-enoyl-[acyl-carrier protein]  (cytosol)

104. enoyl-[acyl-carrier-protein] reductase (NADH) (n-C8:0) (EAR80x), EC 1.3.1.9
   H+ + NADH + trans-Oct-2-enoyl-[acyl-carrier protein] -> NAD+ + Octanoyl-ACP (n-C8:0ACP)  (cytosol)
   Genes: DH59_RS11765

105. 3-oxoacyl-[acyl-carrier-protein] synthase (n-C10:0) (3OAS100), EC 2.3.1.41
   H+ + Malonyl-[acyl-carrier protein] + Octanoyl-ACP (n-C8:0ACP) -> 3-Oxodecanoyl-[acyl-carrier protein] + acyl carrier protein + CO2  (cytosol)
   Genes: DH59_RS11635 and DH59_RS11630

106. 3-oxoacyl-[acyl-carrier-protein] reductase (n-C10:0) (3OAR100), EC 1.1.1.100
   3-Oxodecanoyl-[acyl-carrier protein] + H+ + NADPH <-> (R)-3-Hydroxydecanoyl-[acyl-carrier protein] + NADP+  (cytosol)
   Genes: DH59_RS12815

107. 3-hydroxyacyl-[acyl-carrier-protein] dehydratase (n-C10:0) (3HAD100), EC 4.2.1.59
   (R)-3-Hydroxydecanoyl-[acyl-carrier protein] -> H2O + trans-Dec-2-enoyl-[acyl-carrier protein]  (cytosol)

108. enoyl-[acyl-carrier-protein] reductase (NADH) (n-C10:0) (EAR100x), EC 1.3.1.9
   H+ + NADH + trans-Dec-2-enoyl-[acyl-carrier protein] -> Decanoyl-ACP (n-C10:0ACP) + NAD+  (cytosol)
   Genes: DH59_RS11765

109. 3-oxoacyl-[acyl-carrier-protein] synthase (n-C12:0) (3OAS120), EC 2.3.1.41
   Decanoyl-ACP (n-C10:0ACP) + H+ + Malonyl-[acyl-carrier protein] -> 3-Oxododecanoyl-[acyl-carrier protein] + acyl carrier protein + CO2  (cytosol)
   Genes: DH59_RS11630 and DH59_RS11635

110. 3-oxoacyl-[acyl-carrier-protein] reductase (n-C12:0) (3OAR120), EC 1.1.1.100
   3-Oxododecanoyl-[acyl-carrier protein] + H+ + NADPH <-> (R)-3-Hydroxydodecanoyl-[acyl-carrier protein] + NADP+  (cytosol)
   Genes: DH59_RS12815

111. 3-hydroxyacyl-[acyl-carrier-protein] dehydratase (n-C12:0) (3HAD120), EC 4.2.1.59
   (R)-3-Hydroxydodecanoyl-[acyl-carrier protein] -> H2O + trans-Dodec-2-enoyl-[acyl-carrier protein]  (cytosol)

112. enoyl-[acyl-carrier-protein] reductase (NADH) (n-C12:0) (EAR120x), EC 1.3.1.9
   H+ + NADH + trans-Dodec-2-enoyl-[acyl-carrier protein] -> Dodecanoyl-ACP (n-C12:0ACP) + NAD+  (cytosol)
   Genes: DH59_RS11765

113. 3-oxoacyl-[acyl-carrier-protein] synthase (n-C14:0) (3OAS140), EC 2.3.1.41
   Dodecanoyl-ACP (n-C12:0ACP) + H+ + Malonyl-[acyl-carrier protein] -> 3-Oxotetradecanoyl-[acyl-carrier protein] + acyl carrier protein + CO2  (cytosol)
   Genes: DH59_RS11630 and DH59_RS11635

114. 3-oxoacyl-[acyl-carrier-protein] reductase (n-C14:0) (3OAR140), EC 1.1.1.100
   3-Oxotetradecanoyl-[acyl-carrier protein] + H+ + NADPH <-> (R)-3-Hydroxytetradecanoyl-[acyl-carrier protein] + NADP+  (cytosol)
   Genes: DH59_RS12815

115. 3-hydroxyacyl-[acyl-carrier-protein] dehydratase (n-C14:0) (3HAD140), EC 4.2.1.59
   (R)-3-Hydroxytetradecanoyl-[acyl-carrier protein] -> H2O + trans-Tetradec-2-enoyl-[acyl-carrier protein]  (cytosol)

116. enoyl-[acyl-carrier-protein] reductase (NADH) (n-C14:0) (EAR140x), EC 1.3.1.9
   H+ + NADH + trans-Tetradec-2-enoyl-[acyl-carrier protein] -> Myristoyl-ACP (n-C14:0ACP) + NAD+  (cytosol)
   Genes: DH59_RS11765

117. 3-oxoacyl-[acyl-carrier-protein] synthase (n-C16:0) (3OAS160), EC 2.3.1.41
   H+ + Malonyl-[acyl-carrier protein] + Myristoyl-ACP (n-C14:0ACP) -> 3-Oxohexadecanoyl-[acyl-carrier protein] + acyl carrier protein + CO2  (cytosol)
   Genes: DH59_RS11635 and DH59_RS11630

118. 3-oxoacyl-[acyl-carrier-protein] reductase (n-C16:0) (3OAR160), EC 1.1.1.100
   3-Oxohexadecanoyl-[acyl-carrier protein] + H+ + NADPH <-> R-3-hydroxypalmitoyl-[acyl-carrier protein] + NADP+  (cytosol)
   Genes: DH59_RS12815

119. 3-hydroxyacyl-[acyl-carrier-protein] dehydratase (n-C16:0) (3HAD160), EC 4.2.1.59
   R-3-hydroxypalmitoyl-[acyl-carrier protein] -> H2O + trans-Hexadec-2-enoyl-[acyl-carrier protein]  (cytosol)

120. enoyl-[acyl-carrier-protein] reductase (NADH) (n-C16:0) (EAR160x), EC 1.3.1.9
   H+ + NADH + trans-Hexadec-2-enoyl-[acyl-carrier protein] -> NAD+ + Palmitoyl-ACP (n-C16:0ACP)  (cytosol)
   Genes: DH59_RS11765

121. 3-oxoacyl-[acyl-carrier-protein] synthase (n-C18:0) (3OAS180), EC 2.3.1.41
   H+ + Malonyl-[acyl-carrier protein] + Palmitoyl-ACP (n-C16:0ACP) -> 3-Oxooctadecanoyl-[acyl-carrier protein] + acyl carrier protein + CO2  (cytosol)
   Genes: DH59_RS11635 and DH59_RS11630

122. 3-oxoacyl-[acyl-carrier-protein] reductase (n-C18:0) (3OAR180), EC 1.1.1.100
   3-Oxooctadecanoyl-[acyl-carrier protein] + H+ + NADPH <-> (R)-3-Hydroxyoctadecanoyl-[acyl-carrier protein] + NADP+  (cytosol)
   Genes: DH59_RS12815

123. 3-hydroxyacyl-[acyl-carrier-protein] dehydratase (n-C18:0) (3HAD180), EC 4.2.1.59
   (R)-3-Hydroxyoctadecanoyl-[acyl-carrier protein] -> H2O + trans-octadec-2-enoyl-[acyl-carrier protein]  (cytosol)

124. enoyl-[acyl-carrier-protein] reductase (NADH) (n-C18:0) (EAR180x), EC 1.3.1.9
   H+ + NADH + trans-octadec-2-enoyl-[acyl-carrier protein] -> NAD+ + Octadecanoyl-ACP (n-C18:0ACP)  (cytosol)
   Genes: DH59_RS11765